AGORA2 Escherichia coli O104 H4 str Ec11 9450: Vitamin B12 metabolism
Organism: Escherichia coli O104 H4 str Ec11 9450
21 reactions and 14 genes.

1. adenosylcobinamide amidohydrolase, EC 3.5.1.90
   adenosyl-cobyric acid + 1-Aminopropan-2-ol ⇌ Adenosyl cobinamide + H2O  (cytosol)
   Genes: WP_001386777.1
   MetaNetX MNXR81558

2. Adenosyl cobinamide kinase, EC 2.7.1.156
   Adenosyl cobinamide + ATP → Adenosyl cobinamide phosphate + ADP + H+  (cytosol)
   Genes: MO3_RS20145 or (WP_000951795.1 or MO3_RS07145)
   MetaNetX MNXR81559

3. Adenosyl cobinamide phosphate guanyltransferase, EC 2.7.1.156
   Adenosyl cobinamide phosphate + GTP + H+ → Adenosine-GDP-cobinamide + Diphosphate  (cytosol)
   Genes: 1240758.3.916_35.peg
   MetaNetX MNXR356

4. Adenosylcobalamin 5-phosphate synthase, EC 3.1.3.73
   Adenosine-GDP-cobinamide + N1-(alpha-D-ribosyl)-5,6-dimethylbenzimidazole → Adenosylcobalamin + GMP + H+  (cytosol)
   Genes: 1240758.3.915_37.peg
   MetaNetX MNXR81563

5. cob(I)alamin adenosyltransferase, EC 2.5.1.17
   ATP + Cob(I)alamin + H+ ⇌ Adenosylcobalamin + triphosphate(5-)  (cytosol)
   MetaNetX MNXR81874

6. Cobinamide adenyltransferase, EC 2.5.1.17
   ATP + Cobinamide + H+ ⇌ Adenosyl cobinamide + triphosphate(5-)  (cytosol)
   Genes: MO3_RS24390
   MetaNetX MNXR81868

7. Adenosyl cobinamide kinase (GTP), EC 2.7.1.156
   Adenosyl cobinamide + GTP → Adenosyl cobinamide phosphate + GDP + H+  (cytosol)
   Genes: MO3_RS20145 or (MO3_RS07145 or WP_000951795.1)
   MetaNetX MNXR85460

8. adenosylcobinamide-phosphate synthase, EC 6.3.1.10
   adenosyl-cobyric acid + 1-Aminopropan-2-ol + ATP → Adenosyl cobinamide + ADP + H+ + phosphate  (cytosol)
   Genes: 1240758.3.5037.peg
   MetaNetX MNXR81553

9. adenosylcobinamide-phosphate synthase, EC 6.3.1.10
   adenosyl-cobyric acid + D-1-Aminopropan-2-ol O-phosphate + ATP → Adenosyl cobinamide phosphate + ADP + H+ + phosphate  (cytosol)
   Genes: 1240758.3.5037.peg
   MetaNetX MNXR469

10. precorrin-4 C11-methyltransferase, EC 2.1.1.133
   S-Adenosyl-L-methionine + cobalt-precorrin 4 → S-Adenosyl-L-homocysteine + cobalt-precorrin 5 + H+  (cytosol)
   MetaNetX MNXR68568

11. S adenosyl L methionine precorrin 1 C methyltransferase
   S-Adenosyl-L-methionine + Precorrin 1 ⇌ S-Adenosyl-L-homocysteine + dihydrosirohydrochlorin  (cytosol)
   Genes: MO3_RS13200
   MetaNetX MNXR6043

12. S adenosyl L methionine uroporphyrinogen III C methyltransferase
   S-Adenosyl-L-methionine + Uroporphyrinogen III ⇌ S-Adenosyl-L-homocysteine + H+ + Precorrin 1  (cytosol)
   Genes: MO3_RS13200
   MetaNetX MNXR5475

13. sirohydrochlorin dehydrogenase (NAD), EC 1.3.1.76, 2.1.1.107
   dihydrosirohydrochlorin + NAD+ → H+ + NADH + sirohydrochlorin  (cytosol)
   Genes: 1240758.3.2419_1.peg or 1240758.3.2419_1.peg
   MetaNetX MNXR69898

14. sirohydrochlorin ferrochelatase, EC 2.1.1.107, 1.3.1.76, 4.99.1.4
   Fe2+ + sirohydrochlorin → 3 H+ + Siroheme  (cytosol)
   Genes: MO3_RS13200
   MetaNetX MNXR69900

15. precorrin-5 C1-methyltransferase, EC 2.1.1.-
   S-Adenosyl-L-methionine + cobalt-precorrin 5 + H2O → Acetaldehyde + S-Adenosyl-L-homocysteine + cobalt-precorrin 6 + H+  (cytosol)
   MetaNetX MNXR68569

16. Oxygen Independent coproporphyrinogen-III oxidase, EC 1.3.99.22
   2 S-Adenosyl-L-methionine + Coproporphyrinogen III → 2 CO2 + 2 5-Deoxyadenosine + 2 L-methionine + Protoporphyrinogen IX  (cytosol)
   Genes: MO3_RS10290
   MetaNetX MNXR1273

17. protoporphyrinogen oxidase (anaerobic), EC 1.3.3.4
   3 Fumarate + Protoporphyrinogen IX → Protoporphyrin + 3 Succinate  (cytosol)
   Genes: MO3_RS10360
   MetaNetX MNXR69778

18. cob(II)yrinic acid a,c-diamide reductase, EC 1.16.8.1
   2 Cob(II)yrinate a,c diamide + NADH → 2 Cob(I)yrinate a,c diamide + H+ + NAD+  (cytosol)
   MetaNetX MNXR71302

19. cob(I)yrinic acid a,c-diamide adenosyltransferase, EC 2.5.1.17
   ATP + Cob(I)yrinate a,c diamide + H+ → Adenosyl cobyrinate diamide + triphosphate(5-)  (cytosol)
   Genes: 1240758.3.38_29.peg
   MetaNetX MNXR82082

20. L threonine kinase, EC 2.7.1.177
   ATP + L-threonine → ADP + H+ + L-Threonine O-3-phosphate  (cytosol)
   MetaNetX MNXR27465

21. alpha-ribazole 5-phosphate phosphatase, EC 3.1.3.-
   N1-(5-Phospho-alpha-D-ribosyl)-5,6-dimethylbenzimidazole + H2O → phosphate + N1-(alpha-D-ribosyl)-5,6-dimethylbenzimidazole  (cytosol)
   Genes: MO3_RS04445
   MetaNetX MNXR4671

Genes: 1240758.3.916_35.peg, WP_001386777.1, 1240758.3.5037.peg, MO3_RS20145, WP_000951795.1, MO3_RS07145, 1240758.3.915_37.peg, MO3_RS24390, MO3_RS10290, 1240758.3.38_29.peg, MO3_RS13200, MO3_RS10360, MO3_RS04445, 1240758.3.2419_1.peg